Porphyrin and chlorophyll metabolism in Ligilactobacillus salivarius
Subsystem of Lactobacillus salivarius strain DSM 20554 (Tjmoutinho/Lactobacillus), a genome-scale metabolic model of Ligilactobacillus salivarius. It holds 16 reactions and 2 genes.
The model file names no subsystems; reactions are grouped by the subsystem or pathway that their identifiers have in BiGG, VMH, KEGG or MetaCyc, so a group may be only a fragment of its pathway.

- 2 H2O + 2 ATP + 2 L-Glutamine + Cobyrinate <=> 2 ADP + 2 Phosphate + 2 L-Glutamate + 2 H+ + Cob(II)yrinate diamide in the cytosol. cobyrinate:L-glutamine amido-ligase (ADP-forming) (EC 6.3.5.11), encoded by 1624__SBML_DOT:SBML_DOT__peg_._28.
- ATP + L-Glutamate + tRNA-Glu => PPi + AMP + H+ + L-Glutamyl-tRNA-Glu in the cytosol. L-Glutamate:tRNA(Glu) ligase (AMP-forming) (EC 6.1.1.17, 6.1.1.24), encoded by 1624__SBML_DOT:SBML_DOT__peg_._274.
- 2 H2O + 4 fe3 => O2 + 4 H+ + 4 Fe2+ in the cytosol. Fe(II):oxygen oxidoreductase (EC 1.16.3.1), no gene assigned.
- Sirohydrochlorin + Fe2+ => 2 H+ + Siroheme in the cytosol. S-Adenosyl-L-methionine:uroporphyrin-III C-methyltransferase (EC 4.99.1.4), no gene assigned.
- ATP + H+ + Cobinamide => Triphosphate + Adenosyl cobinamide in the cytosol. ATP:cobinamide Cobeta-adenosyltransferase (EC 2.5.1.17), no gene assigned.
- ATP + Adenosyl cobinamide => ADP + H+ + Adenosyl cobinamide phosphate in the cytosol. Adenosyl cobinamide kinase (EC 2.7.1.156), no gene assigned.
- GTP + Adenosyl cobinamide phosphate => PPi + H+ + Adenosylcobinamide-GDP in the cytosol. Adenosyl cobinamide phosphate guanyltransferase (EC 2.7.7.62), no gene assigned.
- alpha-Ribazole + Adenosylcobinamide-GDP => H+ + GMP + Calomide in the cytosol. Adenosylcobalamin 5'-phosphate synthase (EC 2.7.8.26), no gene assigned.
- Nicotinate ribonucleotide + Dimethylbenzimidazole => H+ + Niacin + alpha-Ribazole 5'-phosphate in the cytosol. Nicotinate-nucleotide:dimethylbenzimidazole phospho-D-ribosyltransferase (EC 2.4.2.21), no gene assigned.
- H2O + alpha-Ribazole 5'-phosphate => Phosphate + alpha-Ribazole in the cytosol. alpha-ribazole 5-phosphate phosphatase (EC 3.1.3.73), no gene assigned.
- Heme + 2 H+ => Protoporphyrin + Fe2+ in the cytosol. protoheme ferro-lyase (protoporphyrin-forming) (EC 4.99.1.1), no gene assigned.
- 6 H2O + 2 Protoporphyrin => 3 O2 + 2 ProtoporphyrinogenIX in the cytosol. Protoporphyrinogen-IX:oxygen oxidoreductase (EC 1.3.3.4), no gene assigned.
- 2 H2O + 2 CO2 + ProtoporphyrinogenIX => O2 + 2 H+ + CoproporphyrinogenIII in the cytosol. Coproporphyrinogen:oxygen oxidoreductase(decarboxylating) (EC 1.3.3.3), no gene assigned.
- 4 CO2 + CoproporphyrinogenIII => 4 H+ + UroporphyrinogenIII in the cytosol. Uroporphyrinogen-III carboxy-lyase (EC 4.1.1.37), no gene assigned.
- 2 S-Adenosyl-L-methionine + UroporphyrinogenIII => 2 S-Adenosyl-homocysteine + H+ + Precorrin 2 in the cytosol. S-Adenosyl-L-methionine:uroporphyrin-III C-methyltransferase (EC 2.1.1.107), no gene assigned.
- NAD + Precorrin 2 => NADH + 2 H+ + Sirohydrochlorin in the cytosol. S-Adenosyl-L-methionine:uroporphyrin-III C-methyltransferase (EC 1.3.1.76), no gene assigned.